Model Exported from COBRA Toolbox (emilpaulitz/PCM): Lightreactions
Organism: Arabidopsis thaliana
7 reactions and 67 genes.

1. ATP phosphohydrolase, EC 3.6.1.5, 3.6.1.8, 3.6.1.15, 3.6.1.-, 7.1.2.2
   H2O, water + Adenosine 5-triphosphate → Adenosine 5-diphosphate + Orthophosphate + H+, proton  (chloroplast)
   Genes: (lcl_NC_029257.1_prot_XP_015625198.1_42 or lcl_NC_029261.1_prot_XP_015640980.1_67) and FNR1 [At5g66190]

2. ATPase_h, EC 3.6.3.14
   Adenosine 5-diphosphate [chloroplast] + Orthophosphate [chloroplast] + 4 H+, proton [thylakoidLumen] ⇌ H2O, water [chloroplast] + Adenosine 5-triphosphate [chloroplast] + 3 H+, proton [chloroplast]
   Genes: (lcl_NC_001320.1_prot_NP_039380.1_22 or lcl_NC_029265.1_prot_XP_015613749.1_1699) and atpF [AtCg00130] and lcl_NC_001320.1_prot_NP_039378.1_20 and lcl_NC_001320.1_prot_NP_039377.1_19 and atpE [AtCg00470] and (lcl_NC_001320.1_prot_NP_039390.1_32 or lcl_NC_029258.1_prot_XP_025879721.1_4315)

3. photosystem II, EC 1.10.3.9
   2 H2O, water [chloroplast] + 4 H+, proton [chloroplast] + 4 Photon [chloroplast] + 2 Plastoquinone-9 [chloroplast] → O2, oxygen [chloroplast] + 2 Plastoquinol-9 [chloroplast] + 4 H+, proton [thylakoidLumen]
   Genes: (lcl_NC_001320.1_prot_NP_039360.1_2 and psbK [AtCg00070] and lcl_NC_001320.1_prot_NP_039364.1_6 and lcl_NC_001320.1_prot_NP_039371.1_13 and lcl_NC_001320.1_prot_NP_039366.1_8 and lcl_NC_001320.1_prot_NP_039367.1_9 and lcl_NC_001320.1_prot_NP_039368.1_10 and lcl_NC_001320.1_prot_NP_039400.1_42 and lcl_NC_001320.1_prot_NP_039401.1_43 and lcl_NC_001320.1_prot_NP_039402.1_44 and lcl_NC_001320.1_prot_NP_039403.1_45 and lcl_NC_001320.1_prot_NP_039411.1_54 and lcl_NC_001320.1_prot_NP_039412.1_55 and lcl_NC_001320.1_prot_NP_039413.1_56 and lcl_NC_001320.1_prot_NP_039414.1_57 and PSBP-1 [At1g06680] and lcl_NC_029259.1_prot_XP_015633953.1_3675 and PSBY [At1g67740] and PSBR [At1g79040] and PSBX [At2g06520] and PSBW [At2g30570] and PSBTN [At3g21055] and PSBO2 [At3g50820] and PSBQ-2 [At4g05180]) or (lcl_NC_001320.1_prot_NP_039360.1_2 and psbK [AtCg00070] and lcl_NC_001320.1_prot_NP_039364.1_6 and lcl_NC_001320.1_prot_NP_039371.1_13 and lcl_NC_001320.1_prot_NP_039366.1_8 and lcl_NC_001320.1_prot_NP_039367.1_9 and lcl_NC_001320.1_prot_NP_039368.1_10 and lcl_NC_001320.1_prot_NP_039400.1_42 and lcl_NC_001320.1_prot_NP_039401.1_43 and lcl_NC_001320.1_prot_NP_039402.1_44 and lcl_NC_001320.1_prot_NP_039403.1_45 and lcl_NC_001320.1_prot_NP_039411.1_54 and lcl_NC_001320.1_prot_NP_039412.1_55 and lcl_NC_001320.1_prot_NP_039413.1_56 and lcl_NC_001320.1_prot_NP_039414.1_57 and PSBP-1 [At1g06680] and lcl_NC_029259.1_prot_XP_015633953.1_3675 and PSBY [At1g67740] and PSBR [At1g79040] and PSBX [At2g06520] and PSBW [At2g30570] and PSBTN [At3g21055] and PSBO2 [At3g50820] and PSBQA [At4g21280]) or (lcl_NC_001320.1_prot_NP_039360.1_2 and psbK [AtCg00070] and lcl_NC_001320.1_prot_NP_039364.1_6 and lcl_NC_001320.1_prot_NP_039371.1_13 and lcl_NC_001320.1_prot_NP_039366.1_8 and lcl_NC_001320.1_prot_NP_039367.1_9 and lcl_NC_001320.1_prot_NP_039368.1_10 and lcl_NC_001320.1_prot_NP_039400.1_42 and lcl_NC_001320.1_prot_NP_039401.1_43 and lcl_NC_001320.1_prot_NP_039402.1_44 and lcl_NC_001320.1_prot_NP_039403.1_45 and lcl_NC_001320.1_prot_NP_039411.1_54 and lcl_NC_001320.1_prot_NP_039412.1_55 and lcl_NC_001320.1_prot_NP_039413.1_56 and lcl_NC_001320.1_prot_NP_039414.1_57 and PSBP-1 [At1g06680] and lcl_NC_029259.1_prot_XP_015633953.1_3675 and PSBY [At1g67740] and PSBR [At1g79040] and PSBX [At2g06520] and PSBW [At2g30570] and PSBTN [At3g21055] and PSBQ-2 [At4g05180] and PSBO1 [At5g66570]) or (lcl_NC_001320.1_prot_NP_039360.1_2 and psbK [AtCg00070] and lcl_NC_001320.1_prot_NP_039364.1_6 and lcl_NC_001320.1_prot_NP_039371.1_13 and lcl_NC_001320.1_prot_NP_039366.1_8 and lcl_NC_001320.1_prot_NP_039367.1_9 and lcl_NC_001320.1_prot_NP_039368.1_10 and lcl_NC_001320.1_prot_NP_039400.1_42 and lcl_NC_001320.1_prot_NP_039401.1_43 and lcl_NC_001320.1_prot_NP_039402.1_44 and lcl_NC_001320.1_prot_NP_039403.1_45 and lcl_NC_001320.1_prot_NP_039411.1_54 and lcl_NC_001320.1_prot_NP_039412.1_55 and lcl_NC_001320.1_prot_NP_039413.1_56 and lcl_NC_001320.1_prot_NP_039414.1_57 and PSBP-1 [At1g06680] and lcl_NC_029259.1_prot_XP_015633953.1_3675 and PSBY [At1g67740] and PSBR [At1g79040] and PSBX [At2g06520] and PSBW [At2g30570] and PSBTN [At3g21055] and PSBQA [At4g21280] and PSBO1 [At5g66570])

4. Plastoquinol:oxidized-plastocyanin oxidoreductase, EC 7.1.1.6
   2 H+, proton [chloroplast] + 2 Oxidized plastocyanin [chloroplast] + Plastoquinol-9 [chloroplast] → 2 Reduced plastocyanin [chloroplast] + Plastoquinone-9 [chloroplast] + 4 H+, proton [thylakoidLumen]

5. photosystem I, EC 1.97.1.12
   Oxidized ferredoxin + Photon + Reduced plastocyanin → Reduced ferredoxin + Oxidized plastocyanin  (chloroplast)
   Genes: ((lcl_NC_001320.1_prot_NP_039382.1_24 or lcl_NC_029260.1_prot_XP_025881340.1_90) and lcl_NC_001320.1_prot_NP_039383.1_25 and lcl_NC_001320.1_prot_NP_039395.1_37 and lcl_NC_001320.1_prot_NP_039406.1_48 and lcl_NC_001320.1_prot_NP_039445.1_88 and lcl_NC_029263.1_prot_XP_015650057.1_2828 and PSAO [At1g08380] and PSAK [At1g30380] and PSAF [At1g31330] and PSAH2 [At1g52230] and lcl_NC_029264.1_prot_XP_015611871.1_1468 and PSAE-2 [At2g20260] and PSI-P [At2g46820] and PSAL [At4g12800] and PSAN [At5g64040]) or ((lcl_NC_001320.1_prot_NP_039382.1_24 or lcl_NC_029260.1_prot_XP_025881340.1_90) and lcl_NC_001320.1_prot_NP_039383.1_25 and lcl_NC_001320.1_prot_NP_039395.1_37 and lcl_NC_001320.1_prot_NP_039406.1_48 and lcl_NC_001320.1_prot_NP_039445.1_88 and lcl_NC_029263.1_prot_XP_015650057.1_2828 and PSAO [At1g08380] and PSAK [At1g30380] and PSAF [At1g31330] and lcl_NC_029264.1_prot_XP_015611871.1_1468 and PSAE-2 [At2g20260] and PSI-P [At2g46820] and PSAH-1 [At3g16140] and PSAL [At4g12800] and PSAN [At5g64040]) or ((lcl_NC_001320.1_prot_NP_039382.1_24 or lcl_NC_029260.1_prot_XP_025881340.1_90) and lcl_NC_001320.1_prot_NP_039383.1_25 and lcl_NC_001320.1_prot_NP_039395.1_37 and lcl_NC_001320.1_prot_NP_039406.1_48 and lcl_NC_001320.1_prot_NP_039445.1_88 and lcl_NC_029263.1_prot_XP_015650057.1_2828 and PSAO [At1g08380] and PSAK [At1g30380] and PSAF [At1g31330] and PSAH2 [At1g52230] and lcl_NC_029264.1_prot_XP_015611871.1_1468 and PSI-P [At2g46820] and PSAL [At4g12800] and PSAE-1 [At4g28750] and PSAN [At5g64040]) or ((lcl_NC_001320.1_prot_NP_039382.1_24 or lcl_NC_029260.1_prot_XP_025881340.1_90) and lcl_NC_001320.1_prot_NP_039383.1_25 and lcl_NC_001320.1_prot_NP_039395.1_37 and lcl_NC_001320.1_prot_NP_039406.1_48 and lcl_NC_001320.1_prot_NP_039445.1_88 and PSAO [At1g08380] and PSAK [At1g30380] and PSAF [At1g31330] and PSAH2 [At1g52230] and lcl_NC_029264.1_prot_XP_015611871.1_1468 and PSAE-2 [At2g20260] and PSI-P [At2g46820] and lcl_NC_029263.1_prot_XP_015650057.1_2828 and PSAL [At4g12800] and PSAN [At5g64040]) or ((lcl_NC_001320.1_prot_NP_039382.1_24 or lcl_NC_029260.1_prot_XP_025881340.1_90) and lcl_NC_001320.1_prot_NP_039383.1_25 and lcl_NC_001320.1_prot_NP_039395.1_37 and lcl_NC_001320.1_prot_NP_039406.1_48 and lcl_NC_001320.1_prot_NP_039445.1_88 and lcl_NC_029263.1_prot_XP_015650057.1_2828 and PSAO [At1g08380] and PSAK [At1g30380] and PSAF [At1g31330] and lcl_NC_029264.1_prot_XP_015611871.1_1468 and PSI-P [At2g46820] and PSAH-1 [At3g16140] and PSAL [At4g12800] and PSAE-1 [At4g28750] and PSAN [At5g64040]) or ((lcl_NC_001320.1_prot_NP_039382.1_24 or lcl_NC_029260.1_prot_XP_025881340.1_90) and lcl_NC_001320.1_prot_NP_039383.1_25 and lcl_NC_001320.1_prot_NP_039395.1_37 and lcl_NC_001320.1_prot_NP_039406.1_48 and lcl_NC_001320.1_prot_NP_039445.1_88 and PSAO [At1g08380] and PSAK [At1g30380] and PSAF [At1g31330] and lcl_NC_029264.1_prot_XP_015611871.1_1468 and PSAE-2 [At2g20260] and PSI-P [At2g46820] and PSAH-1 [At3g16140] and lcl_NC_029263.1_prot_XP_015650057.1_2828 and PSAL [At4g12800] and PSAN [At5g64040]) or ((lcl_NC_001320.1_prot_NP_039382.1_24 or lcl_NC_029260.1_prot_XP_025881340.1_90) and lcl_NC_001320.1_prot_NP_039383.1_25 and lcl_NC_001320.1_prot_NP_039395.1_37 and lcl_NC_001320.1_prot_NP_039406.1_48 and lcl_NC_001320.1_prot_NP_039445.1_88 and PSAO [At1g08380] and PSAK [At1g30380] and PSAF [At1g31330] and PSAH2 [At1g52230] and lcl_NC_029264.1_prot_XP_015611871.1_1468 and PSI-P [At2g46820] and lcl_NC_029263.1_prot_XP_015650057.1_2828 and PSAL [At4g12800] and PSAE-1 [At4g28750] and PSAN [At5g64040]) or ((lcl_NC_001320.1_prot_NP_039382.1_24 or lcl_NC_029260.1_prot_XP_025881340.1_90) and lcl_NC_001320.1_prot_NP_039383.1_25 and lcl_NC_001320.1_prot_NP_039395.1_37 and lcl_NC_001320.1_prot_NP_039406.1_48 and lcl_NC_001320.1_prot_NP_039445.1_88 and PSAO [At1g08380] and PSAK [At1g30380] and PSAF [At1g31330] and lcl_NC_029264.1_prot_XP_015611871.1_1468 and PSI-P [At2g46820] and PSAH-1 [At3g16140] and lcl_NC_029263.1_prot_XP_015650057.1_2828 and PSAL [At4g12800] and PSAE-1 [At4g28750] and PSAN [At5g64040])

6. Ferredoxin:NADP+ oxidoreductase, EC 1.18.1.2
   NADP+ + H+, proton + 2 Reduced ferredoxin ⇌ NADPH + 2 Oxidized ferredoxin  (chloroplast)
   Genes: (lcl_NC_029257.1_prot_XP_015625198.1_42 or lcl_NC_029261.1_prot_XP_015640980.1_67) and FNR1 [At5g66190]

7. ferredoxin---quinone oxidoreductase (H+-translocating); NDH-1L complex; 7.1.1.10, EC 7.1.1.-
   6 H+, proton [chloroplast] + 2 Reduced ferredoxin [chloroplast] + Plastoquinone-9 [chloroplast] → 2 Oxidized ferredoxin [chloroplast] + Plastoquinol-9 [chloroplast] + 4 H+, proton [thylakoidLumen]
   Genes: lcl_NC_001320.1_prot_NP_039386.1_28 or lcl_NC_001320.1_prot_NP_039387.2_29 or lcl_NC_001320.1_prot_NP_039388.1_30 or lcl_NC_001320.1_prot_NP_039432.1_75 or lcl_NC_001320.1_prot_NP_039448.1_91 or lcl_NC_001320.1_prot_NP_039449.1_92 or lcl_NC_001320.1_prot_NP_039450.1_93 or lcl_NC_001320.1_prot_NP_039459.1_101 or lcl_NC_029256.1_prot_XP_015649098.1_5660 or lcl_NC_029256.1_prot_XP_015649106.1_5661 or lcl_NC_029260.1_prot_XP_015640756.1_43 or lcl_NC_029263.1_prot_XP_025883381.1_990
   Note: 10.7554/eLife.49305